Pathway: Glycine, serine and threonine metabolism - Streptomyces sp. JH002
KEGG pathway strj00260
Organism: Streptomyces sp. JH002 (Prokaryotes > Bacteria > Actinomycetota > Streptomyces)
Derived from the reference map by orthology, which does not show that the pathway is active here.
Class: Metabolism > Amino acid metabolism

[Threonine biosynthesis, aspartate => homoserine => threonine (module M00018, complete in this genome)]
1) L-Aspartate => 4-Phospho-L-aspartate. ATP + L-Aspartate <=> ADP + 4-Phospho-L-aspartate (R00480, EC 2.7.2.4). Catalysed by aspartate kinase: H7827_15755.
2) 4-Phospho-L-aspartate => L-Aspartate 4-semialdehyde. L-Aspartate 4-semialdehyde + Orthophosphate + NADP+ <=> 4-Phospho-L-aspartate + NADPH + H+ (R02291, EC 1.2.1.11). Catalysed by aspartate-semialdehyde dehydrogenase: H7827_25000.
3) L-Aspartate 4-semialdehyde <=> L-Homoserine. L-Homoserine + NAD+ <=> L-Aspartate 4-semialdehyde + NADH + H+ (R01773, EC 1.1.1.3). Catalysed by homoserine dehydrogenase: H7827_07365. Alternatively: L-Homoserine + NADP+ <=> L-Aspartate 4-semialdehyde + NADPH + H+ (R01775, EC 1.1.1.3). Catalysed by homoserine dehydrogenase: H7827_07365.
4) L-Homoserine => O-Phospho-L-homoserine. ATP + L-Homoserine <=> ADP + O-Phospho-L-homoserine (R01771, EC 2.7.1.39). Catalysed by homoserine kinase: thrB (H7827_07355).
5) O-Phospho-L-homoserine => L-Threonine. O-Phospho-L-homoserine + H2O <=> L-Threonine + Orthophosphate (R01466, EC 4.2.3.1). Catalysed by threonine synthase: H7827_00335, thrC (H7827_07360), thrC (H7827_12155).

[Ectoine biosynthesis, aspartate => ectoine (module M00033, complete in this genome)]
1) L-Aspartate => 4-Phospho-L-aspartate. Reaction R00480 (H7827_15755), as in step 1 of module M00018.
2) 4-Phospho-L-aspartate => L-Aspartate 4-semialdehyde. Reaction R02291 (H7827_25000), as in step 2 of module M00018.
3) L-Aspartate 4-semialdehyde => L-2,4-Diaminobutanoate. L-Glutamate + L-Aspartate 4-semialdehyde <=> 2-Oxoglutarate + L-2,4-Diaminobutanoate (R06977, EC 2.6.1.76). Catalysed by diaminobutyrate-2-oxoglutarate transaminase: ectB (H7827_24530).
4) L-2,4-Diaminobutanoate => N(gamma)-Acetyldiaminobutyrate. L-2,4-Diaminobutanoate + Acetyl-CoA <=> N(gamma)-Acetyldiaminobutyrate + CoA (R06978, EC 2.3.1.178). Catalysed by L-2,4-diaminobutyric acid acetyltransferase: ectA (H7827_24535).
5) N(gamma)-Acetyldiaminobutyrate => Ectoine. N(gamma)-Acetyldiaminobutyrate <=> H2O + Ectoine (R06979, EC 4.2.1.108). Catalysed by L-ectoine synthase: H7827_24525.

[Serine biosynthesis, glycerate-3P => serine (module M00020, complete in this genome)]
1) 3-Phospho-D-glycerate <=> 3-Phosphonooxypyruvate. 3-Phospho-D-glycerate + NAD+ <=> 3-Phosphonooxypyruvate + NADH + H+ (R01513, EC 1.1.1.95). Catalysed by D-3-phosphoglycerate dehydrogenase / 2-oxoglutarate reductase: H7827_01625, H7827_03075, serA (H7827_06330).
2) 3-Phosphonooxypyruvate <=> O-Phospho-L-serine. O-Phospho-L-serine + 2-Oxoglutarate <=> 3-Phosphonooxypyruvate + L-Glutamate (R04173, EC 2.6.1.52). Catalysed by phosphoserine aminotransferase: serC (H7827_11800).
3) O-Phospho-L-serine => L-Serine. O-Phospho-L-serine + H2O <=> L-Serine + Orthophosphate (R00582, EC 3.1.3.3). Catalysed by phosphoserine phosphatase: serB (H7827_24705).

[Glycine cleavage system (module M00621, complete in this genome)]
1) Glycine + Lipoylprotein <=> [Protein]-S8-aminomethyldihydrolipoyllysine + CO2 (R03425, EC 1.4.4.2). Catalysed by glycine cleavage system P protein (glycine dehydrogenase): gcvP (H7827_27300).
2) [Protein]-S8-aminomethyldihydrolipoyllysine + Tetrahydrofolate <=> Dihydrolipoylprotein + 5,10-Methylenetetrahydrofolate + Ammonia (R04125, EC 2.1.2.10). Catalysed by glycine cleavage system T protein (aminomethyltransferase): gcvT (H7827_06500).
3) Dihydrolipoylprotein => Lipoylprotein. Dihydrolipoylprotein + NAD+ <=> Lipoylprotein + NADH + H+ (R03815, EC 1.8.1.4). Catalysed by dihydrolipoyl dehydrogenase: lpdA (H7827_16660), lpdA (H7827_23150).
4) From the substrate of step 2: Glycine + Tetrahydrofolate => Ammonia + 5,10-Methylenetetrahydrofolate. Glycine + Tetrahydrofolate + NAD+ <=> 5,10-Methylenetetrahydrofolate + Ammonia + CO2 + NADH + H+ (R01221, EC 1.4.1.27). Catalysed by glycine cleavage system P protein (glycine dehydrogenase): gcvP; dihydrolipoyl dehydrogenase: lpdA; glycine cleavage system T protein (aminomethyltransferase): gcvT; glycine cleavage system H protein: gcvH (H7827_06505).

[Cysteine biosynthesis, homocysteine + serine => cysteine (module M00338, complete in this genome)]
1) L-Serine + L-Homocysteine => L-Cystathionine. L-Serine + L-Homocysteine <=> L-Cystathionine + H2O (R01290, EC 4.2.1.22). Catalysed by cystathionine beta-synthase: H7827_19170.
2) L-Cystathionine <=> L-Cysteine. L-Cystathionine + H2O <=> L-Cysteine + Ammonia + 2-Oxobutanoate (R01001, EC 4.4.1.1). Catalysed by cystathionine gamma-lyase: H7827_15000.

[Further reactions]
* Glycine <=> L-Serine. 5,10-Methylenetetrahydrofolate + Glycine + H2O <=> Tetrahydrofolate + L-Serine (R00945, EC 2.1.2.1). Catalysed by glycine hydroxymethyltransferase: H7827_02550, H7827_06510.
* L-Serine => Pyruvate. L-Serine <=> Pyruvate + Ammonia (R00220, EC 4.3.1.17, 4.3.1.19). Catalysed by L-serine dehydratase: H7827_06515; threonine dehydratase: ilvA (H7827_10205).
* Betaine aldehyde => Betaine. Betaine aldehyde + NAD+ + H2O <=> Betaine + NADH + 2 H+ (R02565, EC 1.2.1.8). Catalysed by betaine-aldehyde dehydrogenase: H7827_05815.
* Betaine aldehyde => Betaine. Betaine aldehyde + NADP+ + H2O <=> Betaine + NADPH + 2 H+ (R02566, EC 1.2.1.8). Catalysed by betaine-aldehyde dehydrogenase: H7827_05815.
* L-2,4-Diaminobutanoate => 1,3-Diaminopropane. L-2,4-Diaminobutanoate <=> 1,3-Diaminopropane + CO2 (R07650, EC 4.1.1.86). Catalysed by L-2,4-diaminobutyrate decarboxylase: H7827_23950, H7827_25345.
* Ectoine => 5-Hydroxyectoine. Ectoine + 2-Oxoglutarate + Oxygen <=> 5-Hydroxyectoine + Succinate + CO2 (R08050, EC 1.14.11.55). Catalysed by ectoine hydroxylase: thpD (H7827_24520).
* L-Threonine <=> Glycine. L-Threonine <=> Glycine + Acetaldehyde (R00751, EC 4.1.2.48). Catalysed by threonine aldolase: H7827_01790.
* Aminoacetone => Methylglyoxal. Aminoacetone + H2O + Oxygen <=> Methylglyoxal + Ammonia + Hydrogen peroxide (R02529, EC 1.4.3.21, 1.4.3.4). Catalysed by monoamine oxidase: H7827_03190; primary-amine oxidase: H7827_12745.
* Glycine => 5-Aminolevulinate. Succinyl-CoA + Glycine <=> 5-Aminolevulinate + CoA + CO2 (R00830, EC 2.3.1.37). Catalysed by 5-aminolevulinate synthase: H7827_12780.
* Glycine <=> L-Allothreonine. L-Allothreonine <=> Glycine + Acetaldehyde (R06171, EC 4.1.2.48). Catalysed by threonine aldolase: H7827_01790.
* L-Threonine => 2-Oxobutanoate. L-Threonine <=> 2-Oxobutanoate + Ammonia (R00996, EC 4.3.1.19). Catalysed by threonine dehydratase: ilvA.
* L-Serine <=> D-Serine (R00589, EC 5.1.1.10). Catalysed by amino-acid racemase: H7827_01620.
* L-Serine => L-Cysteine. L-Serine + Hydrogen sulfide <=> L-Cysteine + H2O (R00891, EC 4.2.1.22). Catalysed by cystathionine beta-synthase: H7827_19170.
* L-Serine => Phosphatidylserine. CDP-diacylglycerol + L-Serine <=> CMP + Phosphatidylserine (R01800, EC 2.7.8.8). Catalysed by CDP-diacylglycerol---serine O-phosphatidyltransferase: pssA (H7827_03795).
* L-Serine => L-Tryptophan. L-Serine + Indoleglycerol phosphate <=> L-Tryptophan + D-Glyceraldehyde 3-phosphate + H2O (R02722, EC 4.2.1.20). Catalysed by tryptophan synthase alpha chain: trpA (H7827_23855); tryptophan synthase beta chain: trpB (H7827_23850).
* D-Glycerate => 2-Phospho-D-glycerate. D-Glycerate + ATP <=> 2-Phospho-D-glycerate + ADP (R08572, EC 2.7.1.165). Catalysed by glycerate 2-kinase: H7827_04230.
* 2-Phospho-D-glycerate <=> 3-Phospho-D-glycerate (R01518, EC 5.4.2.11). Catalysed by 2,3-bisphosphoglycerate-dependent phosphoglycerate mutase: H7827_12385; 2,3-bisphosphoglycerate-dependent phosphoglycerate mutase: H7827_15880, H7827_21890.

[Modules complete in this genome]
* Serine biosynthesis, glycerate-3P => serine (M00020)
* Ectoine biosynthesis, aspartate => ectoine (M00033)
* Cysteine biosynthesis, homocysteine + serine => cysteine (M00338)
* Threonine biosynthesis, aspartate => homoserine => threonine (M00018)
* Glycine cleavage system (M00621)
